One subsystem of Generated by homology with MetaCyc database (JunGeng/Microbiota-D3), a genome-scale metabolic model of Acidaminococcus intestini: 8 reactions and 7 genes.

1. fumarase;fumarate hydratase;fumarase C;fumarase A;fumarase B, EC 4.2.1.2
   (S)-malate <-> fumarate + H2O  (system)
   Genes: fumC [WP_009015044.1]
   Rhea 12463; KEGG R01082

2. citrate hydro-lyase;citrate dehydratase;citrate hydro-lyase (cis-aconitate-forming);aconitase;aconitate hydratase;Cytoplasmic aconitate hydratase
   citrate <-> cis-aconitate + H2O  (system)
   Genes: NQ562_RS02980 [WP_009016434.1]
   Rhea 10231; KEGG R01325

3. D-threo-isocitrate hydro-lyase (cis-aconitate-forming);aconitate hydratase;aconitase
   cis-aconitate + H2O <-> D-threo-isocitrate  (system)
   Genes: NQ562_RS02980 [WP_009016434.1]
   Rhea 22147; KEGG R01900

4. isocitrate dehydrogenase;NADP-dependent isocitrate dehydrogenase;NADP+-dependent isocitrate dehydrogenase, EC 1.1.1.42
   NADP+ + D-threo-isocitrate <-> 2-oxoglutarate + CO2 + NADPH  (system)
   Genes: NQ562_RS09015 [WP_009014914.1]
   Rhea 19632; KEGG R00267

5. acetate kinase, EC 2.7.2.1
   acetate + ATP <-> acetyl phosphate + ADP  (system)
   Genes: NQ562_RS03980 [WP_009015768.1]
   Rhea 11355; KEGG R00315

6. phosphate acetyltransferase;phosphotransacetylase, EC 2.3.1.8
   acetyl-CoA + phosphate <-> acetyl phosphate + CoA  (system)
   Genes: pta [WP_009014612.1]
   Rhea 19524; KEGG R00230

7. pyruvate kinase, EC 2.7.1.40
   ADP + phosphoenolpyruvate + H+ -> ATP + pyruvate  (system)
   Genes: pyk [WP_009015934.1]
   Rhea 18157; KEGG R00200

8. D-lactate dehydrogenase, EC 1.1.1.28
   NADH + H+ + pyruvate -> (R)-lactate + NAD+  (system)
   Genes: NQ562_RS05455 [WP_009014698.1]
   Rhea 16371; KEGG R00704

Subsystem: mixed acid fermentation